Cell wall biosynthesis in Staphylococcus aureus subsp aureus Mu3
Subsystem of AGORA2 Staphylococcus aureus subsp aureus Mu3, a genome-scale metabolic model of Staphylococcus aureus subsp aureus Mu3, version 2.01. It holds 74 reactions and 32 genes.

reaction | equation | compartment | EC | gene rule | PMID
CDPGLYCGPT: CDP-glycerol polyglycerophosphate glycerophosphotransferase | N-Acetyl-beta-D-mannosaminyl-1,4-N-acetyl-D- glucosaminyldiphosphoundecaprenol + 45 CDPglycerol <=> 45 CMP + 45 H+ + Prenol-45n teichoic acid | cytosol | - | unknown gene and SAHV_RS03390 | -
ALAPGPL: D-alanine-polyphosphoribitol ligase | 45 D-alanine + 45 ATP + Prenol-45n teichoic acid => 45 AMP + 45 H2O + 45 Diphosphate + Prenol-45n teichoic acid-alanine substituted | cytosol | - | SAHV_RS04940 and SAHV_RS04945 and SAHV_RS04950 and SAHV_RS04955 | -
TECAAE: Teichoic acid D-alanine substituted export | Peptidoglycan polymer (n-1 subunits) + Prenol-45n teichoic acid-alanine substituted <=> glycerol teichoic acid (n=45), linked, D-ala substituted + Undecaprenyl phosphate | cytosol | - | (SAHV_RS10105 or SAHV_RS03385) and (SAHV_RS03380 or SAHV_RS10110) | -
ACGAMT: UDP-N-acetylglucosamine:undecaprenylphosphate N-acetylglucosamine -1-phosphate transferase | UDP-N-acetyl-alpha-D-glucosamine(2-) + Undecaprenyl phosphate => UMP + Undecaprenyl diphospho N-acetyl-glucosamine | cytosol | 2.7.8.33 | SAHV_RS03965 | -
TECA4S: Minor teichoic acid synthesis (n=30) | H2O + 30 UDP-N-acetyl-D-galactosamine(2-) + 30 UDPglucose <=> minor teichoic acid (acetylgalactosamine glucose phosphate, n=30) + 30 UDP + 30 UMP | cytosol | - | - | -
TEICH45: teichuronic acid n=45 unlinked GalNAc-GlcA repeated | 45 UDP-N-acetyl-D-galactosamine(2-) + 45 UDP-D-glucuronate <=> 45 H+ + teichuronic acid (GlcA + GalNac, 45 repeating unit) + 45 UDP + 45 UMP | cytosol | - | unknown genes and SAHV_RS00650 | -
PAPPT2: phospho-N-acetylmuramoyl-pentapeptide-transferase (gamma-glutamate) | UDP-N-acetylmuramoyl-L-alanyl-gamma-D-glutamyl-L-lysyl-D-alanyl-D-alanine + Undecaprenyl phosphate => Undecaprenyl-diphospho-N-acetylmuramoyl-L-alanyl-gamma-D-glutamyl-L-lysyl-D-alanyl-D-alanine + UMP | cytosol | 2.7.8.13 | SAHV_RS06250 | -
UAGPT2: UDP-N-acetylglucosamine-N-acetylmuramyl-(pentapeptide)pyrophosphoryl-undecaprenol N-acetylglucosamine transferase | Undecaprenyl-diphospho-N-acetylmuramoyl-L-alanyl-gamma-D-glutamyl-L-lysyl-D-alanyl-D-alanine + UDP-N-acetyl-alpha-D-glucosamine(2-) => H+ + Undecaprenyl-diphospho-N-acetylmuramoyl-(N-acetylglucosamine)-L-alanyl-gamma-D-glutamyl-L-lysyl-D-alanyl-D-alanine + UDP | cytosol | 2.4.1.227 | SAHV_RS07505 | -
GLNSP2: glutamine synthetase (uaaGgla) | ATP + Ammonium + Undecaprenyl-diphospho-N-acetylmuramoyl-(N-acetylglucosamine)-L-alanyl-gamma-D-glutamyl-L-lysyl-D-alanyl-D-alanine => ADP + H+ + phosphate + Undecaprenyl-diphospho-N-acetylmuramoyl-(N-acetylglucosamine)-L-alanyl-D-isoglutaminyl-L-lysyl-D-alanyl-D-alanine | cytosol | 6.3.1.2 | SAHV_RS06900 | -
PAPPT3: phospho-N-acetylmuramoyl-pentapeptide-transferase (meso-2,6-diaminopimelate) | Undecaprenyl phosphate + UDP-N-acetylmuramoyl-L-alanyl-D-glutamyl-meso-2,6-diaminopimeloyl-D-alanyl-D-alanine => Undecaprenyl-diphospho-N-acetylmuramoyl-L-alanyl-D-glutamyl-meso-2,6-diaminopimeloyl-D-alanyl-D-alanine + UMP | cytosol | 2.7.8.13 | SAHV_RS06250 | -
UAGPT3: UDP-N-acetylglucosamine-N-acetylmuramyl-(pentapeptide)pyrophosphoryl-undecaprenol N-acetylglucosamine transferase | UDP-N-acetyl-alpha-D-glucosamine(2-) + Undecaprenyl-diphospho-N-acetylmuramoyl-L-alanyl-D-glutamyl-meso-2,6-diaminopimeloyl-D-alanyl-D-alanine => H+ + Undecaprenyl-diphospho-N-acetylmuramoyl-(N-acetylglucosamine)-L-ala-D-glu-meso-2,6-diaminopimeloyl-D-ala-D-ala + UDP | cytosol | 2.4.1.227 | SAHV_RS07505 | -
GLNSP3: glutamine synthetase (uaagmda) | ATP + Ammonium + Undecaprenyl-diphospho-N-acetylmuramoyl-(N-acetylglucosamine)-L-ala-D-glu-meso-2,6-diaminopimeloyl-D-ala-D-ala => ADP + H+ + phosphate + Undecaprenyl-diphospho-N-acetylmuramoyl-(N-acetylglucosamine)-L-alanyl-D-glutaminyl-meso-2,6-diaminopimeloyl-D-alanyl-D-alanine | cytosol | 6.3.1.2 | SAHV_RS06900 | -
PEPGLY: Peptidoglycan subunit synthesis | Peptidoglycan polymer (n-1 subunits) + H+ + Undecaprenyl-diphospho-N-acetylmuramoyl-(N-acetylglucosamine)-L-ala-D-glu-meso-2,6-diaminopimeloyl-D-ala-D-ala => Peptidoglycan polymer (n subunits) + CO2 + Undecaprenyl diphosphate | cytosol | - | SAHV_RS09155 or SAHV_RS07680 | -
UDCPDP: undecaprenyl-diphosphatase | H2O + Undecaprenyl diphosphate => H+ + phosphate + Undecaprenyl phosphate | cytosol | 3.6.1.27 | SAHV_RS03620 | -
TECAGE: Teichoic acid glucose substituted export | Peptidoglycan polymer (n-1 subunits) + Prenol-45n teichoic acid-glucose substituted <=> glycerol teichoic acid (n=45), linked, glucose substituted + Undecaprenyl phosphate | cytosol | - | (SAHV_RS10110 or SAHV_RS03380) and (SAHV_RS03385 or SAHV_RS10105) | -
TECAUE: Teichoic acid unsubstituted export | Peptidoglycan polymer (n-1 subunits) + Prenol-45n teichoic acid <=> glycerol teichoic acid (n=45), linked, unsubstituted + Undecaprenyl phosphate | cytosol | - | (SAHV_RS10105 or SAHV_RS03385) and (SAHV_RS03380 or SAHV_RS10110) | -
PGPGT: Polyglycerol-phosphate alpha-glucosyltransferase | Prenol-45n teichoic acid + 45 UDPglucose <=> 45 H+ + Prenol-45n teichoic acid-glucose substituted + 45 UDP | cytosol | - | SAHV_RS14985 or SAHV_RS03010 or SAHV_RS03015 | -
G1PACT: glucosamine-1-phosphate N-acetyltransferase | Acetyl-CoA + D-Glucosamine 1-phosphate => N-Acetyl-D-glucosamine 1-phosphate + CoA + H+ | cytosol | 2.3.1.157 | 418127.6.501_5_4.peg | -
GLNSP1: glutamine synthetase (uaaAgld) | ATP + Ammonium + Undecaprenyl-diphospho-N-acetylmuramoyl-(N-acetylglucosamine)-L-alanyl-D-glutamyl-L-lysyl-D-alanyl-D-alanine => ADP + H+ + phosphate + Undecaprenyl-diphospho-N-acetylmuramoyl-(N-acetylglucosamine)-L-alanyl-D-glutaminyl-L-lysyl-D-alanyl-D-alanine | cytosol | 6.3.1.2 | SAHV_RS06900 | -
HDG3PACT: Hexadecanoyl(palmitoyl)-glycerol-3-phosphate O-acyltransferase | Glycerol 3-phosphate + fa6coa,Iso-C16:0 CoA Isohexadecanoyl-CoA <=> 1-hexadecanoyl-sn-glycerol 3-phosphate + CoA | cytosol | - | SAHV_RS06485 and SAHV_RS07155 | -
IHDUDPMG: isoheptadecanoyl-UDP-glucosyltransferase (monoglucosyl) | 1,2-Diisoheptadecanoyl-sn-glycerol + UDPglucose <=> H+ + Monoglucosyl-1,2 diisoheptadecanoylglycerol + UDP | cytosol | - | SAHV_RS05355 | -
IHDUDPG: isoheptadecanoyl-UDP-glucosyltransferase (diglucosyl) | Monoglucosyl-1,2 diisoheptadecanoylglycerol + UDPglucose <=> Diglucosyl-1,2 diisoheptadecanoylglycerol + H+ + UDP | cytosol | - | SAHV_RS05355 | -
TECA1SI17: isoheptadecanoyl-lipoteichoic acid synthesis (n=24), linked, unsubstituted | 24 CDPglycerol + Diglucosyl-1,2 diisoheptadecanoylglycerol <=> 24 CMP + 24 H+ + Isoheptadecanoyllipoteichoic acid (n=24), linked, unsubstituted | cytosol | 2.7.8.12 | - | -
TECA2SI17: Isoheptadecanoyl-lipoteichoic acid synthesis n=24 linked glucose substituted | Isoheptadecanoyllipoteichoic acid (n=24), linked, unsubstituted + 24 UDPglucose <=> 24 H+ + Isoheptadecanoyllipoteichoic acid (n=24), linked, glucose substituted + 24 UDP | cytosol | - | SAHV_RS03015 or SAHV_RS03010 or SAHV_RS14985 | -
TECA3SI17: Isoheptadecanoyl-lipoteichoic acid synthesis n=24 unlinked D-alanine substituted | 24 D-alanine + 24 ATP + Isoheptadecanoyllipoteichoic acid (n=24), linked, unsubstituted => 24 AMP + 24 H2O + Isoheptadecanoyllipoteichoic acid (n=24), linked, D-alanine substituted + 24 Diphosphate | cytosol | - | SAHV_RS04955 | -
TECA5SI17: isoheptadecanoyl-lipoteichoic acid synthesis (n=24), linked, N-acetylglucosamine substituted | Isoheptadecanoyllipoteichoic acid (n=24), linked, unsubstituted + 24 UDP-N-acetyl-alpha-D-glucosamine(2-) <=> 24 H+ + Isoheptadecanoyllipoteichoic acid (n=24), linked, N-acetyl-D-glucosamine + 24 UDP | cytosol | 2.7.8.- | SAHV_RS03965 | -
IPDUDPMG: isopentadecanoyl-UDP-glucosyltransferase (monoglucosyl) | 1,2-Diisopentadecanoyl-sn-glycerol + UDPglucose <=> H+ + Monoglucosyl-1,2 diisopentadecanoylglycerol + UDP | cytosol | - | SAHV_RS05355 | -
IPDUDPG: isopentadecanoyl-UDP-glucosyltransferase (diglucosyl) | Monoglucosyl-1,2 diisopentadecanoylglycerol + UDPglucose <=> Diglucosyl-1,2 diisopentadecanoylglycerol + H+ + UDP | cytosol | - | SAHV_RS05355 | -
ITDUDPMG: isotetradecanoyl-UDP-glucosyltransferase (monoglucosyl) | 1,2-Diisotetradecanoyl-sn-glycerol + UDPglucose <=> H+ + Monoglucosyl-1,2 diisotetradecanoylglycerol + UDP | cytosol | - | SAHV_RS05355 | -
ITDUDPG: isotetradecanoyl-UDP-glucosyltransferase (diglucosyl) | Monoglucosyl-1,2 diisotetradecanoylglycerol + UDPglucose <=> Diglucosyl-1,2 diisotetradecanoylglycerol + H+ + UDP | cytosol | - | SAHV_RS05355 | -
IXDUDPMG: isohexadecanoyl-UDP-glucosyltransferase (monoglucosyl) | 1,2-Diisohexadecanoyl-sn-glycerol + UDPglucose <=> H+ + Monoglucosyl-1,2 diisohexadecanoylglycerol + UDP | cytosol | - | SAHV_RS05355 | -
IXDUDPG: isohexadecanoyl-UDP-glucosyltransferase (diglucosyl) | Monoglucosyl-1,2 diisohexadecanoylglycerol + UDPglucose <=> Diglucosyl-1,2 diisohexadecanoylglycerol + H+ + UDP | cytosol | - | SAHV_RS05355 | -
MUDPMGT: Myristoyl-UDP-glucosyltransferase monoglucosyl | 1,2-Diacyl-sn-glycerol (ditetradecanoyl, n-C14:0) + UDPglucose <=> H+ + Monoglucosyl-1,2 dimyristoylglycerol + UDP | cytosol | - | SAHV_RS05355 | -
MUDPDGT: Myristoyl-UDP-glucosyltransferase diglucosyl | Monoglucosyl-1,2 dimyristoylglycerol + UDPglucose <=> Diglucosyl-1,2 dimyristoylglycerol + H+ + UDP | cytosol | - | SAHV_RS05355 | -
PGAMT: phosphoglucosamine mutase | D-Glucosamine 1-phosphate <=> D-Glucosamine 6-phosphate | cytosol | 5.4.2.10 | 418127.6.2203_3.peg or 418127.6.2540_3.peg | -
PUDPMGT: Palmitoyl-UDP-glucosyltransferase monoglucosyl | 1,2-Diacyl-sn-glycerol (dihexadecanoyl, n-C16:0) + UDPglucose <=> H+ + Monoglucosyl-1,2 dipalmitoylglycerol + UDP | cytosol | - | SAHV_RS05355 | -
PUDPDGT: Palmitoyl-UDP-glucosyltransferase diglucosyl | Monoglucosyl-1,2 dipalmitoylglycerol + UDPglucose <=> Diglucosyl-1,2 dipalmitoylglycerol + H+ + UDP | cytosol | - | SAHV_RS05355 | -
SGAT: Stearoyl-glycerol-3-phosphate O-acyltransferase | Glycerol 3-phosphate + Stearoyl-CoA (n-C18:0CoA) => 1-octadecanoyl-sn-glycerol 3-phosphate + CoA | cytosol | - | SAHV_RS06485 and SAHV_RS07155 | -
SUDPMGT: Stearoyl-UDP-glucosyltransferase monoglucosyl | 1,2-Diacyl-sn-glycerol (dioctadecanoyl, n-C18:0) + UDPglucose => H+ + Monoglucosyl-1,2 distearoylglycerol + UDP | cytosol | - | SAHV_RS05355 | -
SUDPDGT: Stearoyl-UDP-glucosyltransferase diglucosyl | Monoglucosyl-1,2 distearoylglycerol + UDPglucose => Diglucosyl-1,2 distearoylglycerol + H+ + UDP | cytosol | - | SAHV_RS05355 | -
TECA1S180: stearoyl-lipoteichoic acid synthesis (n=24), linked, unsubstituted | 24 CDPglycerol + Diglucosyl-1,2 distearoylglycerol <=> 24 CMP + 24 H+ + Stearoyllipoteichoic acid (n=24), linked, unsubstituted | cytosol | 2.7.8.12 | - | -
TECA2S180: Stearoyl-lipoteichoic acsd synthesis n=24 linked glucose substituted | Stearoyllipoteichoic acid (n=24), linked, unsubstituted + 24 UDPglucose <=> 24 H+ + Stearoyllipoteichoic acid (n=24), linked, glucose substituted + 24 UDP | cytosol | - | SAHV_RS03015 or SAHV_RS03010 or SAHV_RS14985 | -
TECA3S180: Stearoyl-lipoteichoic acid synthesis n=24 unlinked D-alanine substituted | 24 D-alanine + 24 ATP + Stearoyllipoteichoic acid (n=24), linked, unsubstituted => 24 AMP + 24 H2O + 24 Diphosphate + Stearoyllipoteichoic acid (n=24), linked, D-alanine substituted | cytosol | - | SAHV_RS04955 | -
TECA5S180: stearoyl-lipoteichoic acid synthesis (n=24), linked, N-acetylglucosamine substituted | Stearoyllipoteichoic acid (n=24), linked, unsubstituted + 24 UDP-N-acetyl-alpha-D-glucosamine(2-) <=> 24 H+ + Stearoyllipoteichoic acid (n=24), linked, N-acetyl-D-glucosamine + 24 UDP | cytosol | 2.7.8.- | SAHV_RS03965 | -
TDG3PACT: Tetradecanoyl-CoA(myristoyl)-glycerol-3-phosphate O-acyltransferase | Glycerol 3-phosphate + Tetradecanoyl-CoA (n-C14:0CoA) <=> 1-tetradecanoyl-sn-glycerol 3-phosphate + CoA | cytosol | - | SAHV_RS07155 and SAHV_RS06485 | -
TECA1SAI17: anteisoheptadecanoyl-lipoteichoic acid synthesis (n=24), linked, unsubstituted | 24 CDPglycerol + Diglucosyl-1,2 dianteisoheptadecanoylglycerol <=> Anteisoheptadecanoyllipoteichoic acid (n=24), linked, unsubstituted + 24 CMP + 24 H+ | cytosol | 2.7.8.12 | - | -
TECA2SAI17: Anteisoheptadecanoyl-lipoteichoic acid synthesis n=24 linked glucose substituted | Anteisoheptadecanoyllipoteichoic acid (n=24), linked, unsubstituted + 24 UDPglucose <=> Anteisoheptadecanoyllipoteichoic acid (n=24), linked, glucose substituted + 24 H+ + 24 UDP | cytosol | - | SAHV_RS14985 or SAHV_RS03010 or SAHV_RS03015 | -
TECA3SAI17: Anteisoheptadecanoyl-lipoteichoic acid synthesis n=24 unlinked D-alanine substituted | Anteisoheptadecanoyllipoteichoic acid (n=24), linked, unsubstituted + 24 D-alanine + 24 ATP => Anteisoheptadecanoyllipoteichoic acid (n=24), linked, D-alanine substituted + 24 AMP + 24 H2O + 24 Diphosphate | cytosol | - | SAHV_RS04955 | -
TECA5SAI17: anteisoheptadecanoyl-lipoteichoic acid synthesis (n=24), linked, N-acetylglucosamine substituted | Anteisoheptadecanoyllipoteichoic acid (n=24), linked, unsubstituted + 24 UDP-N-acetyl-alpha-D-glucosamine(2-) <=> Anteisoheptadecanoyllipoteichoic acid (n=24), linked, N-acetyl-D-glucosamine + 24 H+ + 24 UDP | cytosol | 2.7.8.- | SAHV_RS03965 | -
TECA2S140: Myristoyl-lipoteichoic acid synthesis n=24 linked glucose substituted | Myristoyllipoteichoic acid (n=24), linked, unsubstituted + 24 UDPglucose <=> 24 H+ + Myristoyllipoteichoic acid (n=24), linked, glucose substituted + 24 UDP | cytosol | - | SAHV_RS14985 or SAHV_RS03015 or SAHV_RS03010 | -
TECA2S160: Palmitoyl-lipoteichoic acid synthesis n=24 linked glucose substituted | Palmitoyllipoteichoic acid (n=24), linked, unsubstituted + 24 UDPglucose <=> 24 H+ + Palmitoyllipoteichoic acid (n=24), linked, glucose substituted + 24 UDP | cytosol | - | SAHV_RS14985 or SAHV_RS03015 or SAHV_RS03010 | -
TECA2SAI15: Anteisopentadecanoyl-lipoteichoic acid synthesis n=24 linked glucose substituted | Anteisopentadecanoyllipoteichoic acid (n=24), linked, unsubstituted + 24 UDPglucose <=> Anteisopentadecanoyllipoteichoic acid (n=24), linked, glucose substituted + 24 H+ + 24 UDP | cytosol | - | SAHV_RS03015 or SAHV_RS03010 or SAHV_RS14985 | -
TECA2SI14: Isotetradecanoyl-lipoteichoic acid synthesis n=24 linked glucose substituted | Isotetradecanoyllipoteichoic acid (n=24), linked, unsubstituted + 24 UDPglucose <=> 24 H+ + Isotetradecanoyllipoteichoic acid (n=24), linked, glucose substituted + 24 UDP | cytosol | - | SAHV_RS03010 or SAHV_RS03015 or SAHV_RS14985 | -
TECA2SI15: Isopentadecanoyl-lipoteichoic acid synthesis n=24 linked glucose substituted | Isopentadecanoyllipoteichoic acid (n=24), linked, unsubstituted + 24 UDPglucose <=> 24 H+ + Isopentadecanoyllipoteichoic acid (n=24), linked, glucose substituted + 24 UDP | cytosol | - | SAHV_RS03015 or SAHV_RS03010 or SAHV_RS14985 | -
TECA2SI16: Isohexadecanoyl-lipoteichoic acid synthesis n=24 linked glucose substituted | Isohexadecanoyllipoteichoic acid (n=24), linked, unsubstituted + 24 UDPglucose <=> 24 H+ + Isohexadecanoyllipoteichoic acid (n=24), linked, glucose substituted + 24 UDP | cytosol | - | SAHV_RS14985 or SAHV_RS03010 or SAHV_RS03015 | -
TECA3S140: Myristoyl-lipoteichoic acid synthesis n=24 unlinked D-alanine substituted | 24 D-alanine + 24 ATP + Myristoyllipoteichoic acid (n=24), linked, unsubstituted => 24 AMP + 24 H2O + Myristoyllipoteichoic acid (n=24), linked, D-alanine substituted + 24 Diphosphate | cytosol | - | SAHV_RS04955 | -
TECA3S160: Palmitoyl-lipoteichoic acid synthesis n=24 unlinked D-alanine substituted | 24 D-alanine + 24 ATP + Palmitoyllipoteichoic acid (n=24), linked, unsubstituted => 24 AMP + 24 H2O + Palmitoyllipoteichoic acid (n=24), linked, D-alanine substituted + 24 Diphosphate | cytosol | - | SAHV_RS04955 | -
TECA3SAI15: Anteisopentadecanoyl-lipoteichoic acid synthesis n=24 unlinked D-alanine substituted | Anteisopentadecanoyllipoteichoic acid (n=24), linked, unsubstituted + 24 D-alanine + 24 ATP => Anteisopentadecanoyllipoteichoic acid (n=24), linked, D-alanine substituted + 24 AMP + 24 H2O + 24 Diphosphate | cytosol | - | SAHV_RS04955 | -
TECA3SI14: Isotetradecanoyl-lipoteichoic acid synthesis n=24 unlinked D-alanine substituted | 24 D-alanine + 24 ATP + Isotetradecanoyllipoteichoic acid (n=24), linked, unsubstituted => 24 AMP + 24 H2O + Isotetradecanoyllipoteichoic acid (n=24), linked, D-alanine substituted + 24 Diphosphate | cytosol | - | SAHV_RS04955 | -
TECA3SI15: Isopentadecanoyl-lipoteichoic acid synthesis n=24 unlinked D-alanine substituted | 24 D-alanine + 24 ATP + Isopentadecanoyllipoteichoic acid (n=24), linked, unsubstituted => 24 AMP + 24 H2O + Isopentadecanoyllipoteichoic acid (n=24), linked, D-alanine substituted + 24 Diphosphate | cytosol | - | SAHV_RS04955 | -
TECA3SI16: Isohexadecanoyl-lipoteichoic acid synthesis n=24 unlinked D-alanine substituted | 24 D-alanine + 24 ATP + Isohexadecanoyllipoteichoic acid (n=24), linked, unsubstituted => 24 AMP + 24 H2O + Isohexadecanoyllipoteichoic acid (n=24), linked, D-alanine substituted + 24 Diphosphate | cytosol | - | SAHV_RS04955 | -
TECA5S140: myristoyl-lipoteichoic acid synthesis (n=24), linked, N-acetylglucosamine substituted | Myristoyllipoteichoic acid (n=24), linked, unsubstituted + 24 UDP-N-acetyl-alpha-D-glucosamine(2-) <=> 24 H+ + Myristoyllipoteichoic acid (n=24), linked, N-acetyl-D-glucosamine + 24 UDP | cytosol | 2.7.8.- | SAHV_RS03965 | -
TECA5S160: palmitoyl-lipoteichoic acid synthesis (n=24), linked, N-acetylglucosamine substituted | Palmitoyllipoteichoic acid (n=24), linked, unsubstituted + 24 UDP-N-acetyl-alpha-D-glucosamine(2-) <=> 24 H+ + Palmitoyllipoteichoic acid (n=24), linked, N-acetyl-D-glucosamine + 24 UDP | cytosol | 2.7.8.- | SAHV_RS03965 | -
TECA5SAI15: anteisopentadecanoyl-lipoteichoic acid synthesis (n=24), linked, N-acetylglucosamine substituted | Anteisopentadecanoyllipoteichoic acid (n=24), linked, unsubstituted + 24 UDP-N-acetyl-alpha-D-glucosamine(2-) <=> Anteisopentadecanoyllipoteichoic acid (n=24), linked, N-acetyl-D-glucosamine + 24 H+ + 24 UDP | cytosol | 2.7.8.- | SAHV_RS03965 | -
TECA5SI14: isotetradecanoyl-lipoteichoic acid synthesis (n=24), linked, N-acetylglucosamine substituted | Isotetradecanoyllipoteichoic acid (n=24), linked, unsubstituted + 24 UDP-N-acetyl-alpha-D-glucosamine(2-) <=> 24 H+ + Isotetradecanoyllipoteichoic acid (n=24), linked, N-acetyl-D-glucosamine + 24 UDP | cytosol | 2.7.8.- | SAHV_RS03965 | -
TECA5SI15: isopentadecanoyl-lipoteichoic acid synthesis (n=24), linked, N-acetylglucosamine substituted | Isopentadecanoyllipoteichoic acid (n=24), linked, unsubstituted + 24 UDP-N-acetyl-alpha-D-glucosamine(2-) <=> 24 H+ + Isopentadecanoyllipoteichoic acid (n=24), linked, N-acetyl-D-glucosamine + 24 UDP | cytosol | 2.7.8.- | SAHV_RS03965 | -
TECA5SI16: isohexadecanoyl-lipoteichoic acid synthesis (n=24), linked, N-acetylglucosamine substituted | Isohexadecanoyllipoteichoic acid (n=24), linked, unsubstituted + 24 UDP-N-acetyl-alpha-D-glucosamine(2-) <=> 24 H+ + Isohexadecanoyllipoteichoic acid (n=24), linked, N-acetyl-D-glucosamine + 24 UDP | cytosol | 2.7.8.- | SAHV_RS03965 | -
UAPGR: UDP-N-acetylenolpyruvoylglucosamine reductase | H+ + NADPH + UDP-N-acetyl-3-O-(1-carboxyvinyl)-D-glucosamine => NADP+ + UDP-N-acetylmuramate | cytosol | 1.1.1.158 | SAHV_RS03920 | -
UAMAS: UDP-N-acetylmuramoyl-L-alanine synthetase | L-alanine + ATP + UDP-N-acetylmuramate => ADP + H+ + phosphate + UDP-N-acetylmuramoyl-L-alanine | cytosol | 6.3.2.8 | SAHV_RS09225 | -
UAMAGS: UDP-N-acetylmuramoyl-L-alanyl-D-glutamate synthetase | ATP + D-Glutamate + UDP-N-acetylmuramoyl-L-alanine => ADP + H+ + phosphate + UDP-N-acetylmuramoyl-L-alanyl-D-glutamate | cytosol | 6.3.2.9 | SAHV_RS06255 | -
UAAGDS: UDP-N-acetylmuramoyl-L-alanyl-D-glutamyl-meso-2,6-diaminopimelate synthetase | meso-2,6-Diaminoheptanedioate + ATP + UDP-N-acetylmuramoyl-L-alanyl-D-glutamate => ADP + H+ + phosphate + UDP-N-acetylmuramoyl-L-alanyl-D-gamma-glutamyl-meso-2,6-diaminopimelate | cytosol | 6.3.2.13 | - | -
UGMDDS: UDP-N-acetylmuramoyl-L-alanyl-D-glutamyl-meso-2,6-diaminopimeloyl-D-alanyl-D-alanine synthetase | D-Alanyl-D-alanine + ATP + UDP-N-acetylmuramoyl-L-alanyl-D-gamma-glutamyl-meso-2,6-diaminopimelate => ADP + H+ + phosphate + UDP-N-acetylmuramoyl-L-alanyl-D-glutamyl-meso-2,6-diaminopimeloyl-D-alanyl-D-alanine | cytosol | 6.3.2.15 | - | -
UDCPDPS: Undecaprenyl diphosphate synthase | Farnesyl diphosphate + 8 Isopentenyl diphosphate => 8 Diphosphate + Undecaprenyl diphosphate | cytosol | 2.5.1.31 | SAHV_RS06660 | -
URFGTT | 2-Octaprenyl-6-methoxy-1,4-benzoquinone + S-Adenosyl-L-methionine => 2-Octaprenyl-3-methyl-6-methoxy-1,4-benzoquinone + S-Adenosyl-L-homocysteine + H+ | cytosol | 2.1.1.- | 418127.6.1495_13.peg or 418127.6.270_13.peg | -